blankName (saracardoso/Metabolic_Models): Carnitine shuttle (endoplasmic reticular)
Organism: Homo sapiens
131 reactions and 7 genes.

- CoA + O-acetylcarnitine ⇌ acetyl-CoA + L-carnitine in the endoplasmic reticulum. MAR02780 (EC 2.3.1.7), encoded by CRAT. PMID 14598172, 2351134, 6361812, 8132483.
- L-carnitine [cytosol] + O-acetylcarnitine [endoplasmic reticulum] ⇌ L-carnitine [endoplasmic reticulum] + O-acetylcarnitine [cytosol]. MAR02778, encoded by SLC22A5. PMID 14598172, 18406340, 6361812, 8132483, 1735445, 1988962, 2351134, 2355017, 7892212.
- L-carnitine [cytosol] + malonyl-carnitin [endoplasmic reticulum] ⇌ L-carnitine [endoplasmic reticulum] + malonyl-carnitin [cytosol]. MAR02783, encoded by SLC25A20 or SLC25A29. PMID 14598172, 18406340, 6361812, 8132483, 1735445, 1988962, 2351134, 2355017, 7892212.
- CoA + malonyl-carnitin ⇌ L-carnitine + malonyl-CoA in the endoplasmic reticulum. MAR02785 (EC 2.3.1.7), encoded by CRAT. PMID 1735445, 1988962, 2355017, 6361812, 7892212.
- dodecanoylcarnitine [endoplasmic reticulum] + L-carnitine [cytosol] ⇌ dodecanoylcarnitine [cytosol] + L-carnitine [endoplasmic reticulum]. MAR02787, encoded by SLC22A5.
- CoA + dodecanoylcarnitine ⇌ lauroyl-CoA + L-carnitine in the endoplasmic reticulum. MAR02788 (EC 2.3.1.7), encoded by CRAT.
- L-carnitine [cytosol] + tridecanoylcarnitine [endoplasmic reticulum] ⇌ L-carnitine [endoplasmic reticulum] + tridecanoylcarnitine [cytosol]. MAR02789, encoded by SLC22A5.
- CoA + tridecanoylcarnitine ⇌ L-carnitine + tridecanoyl-CoA in the endoplasmic reticulum. MAR02790 (EC 2.3.1.7), encoded by CRAT.
- L-carnitine [cytosol] + tetradecanoylcarnitine [endoplasmic reticulum] ⇌ L-carnitine [endoplasmic reticulum] + tetradecanoylcarnitine [cytosol]. MAR02791, encoded by SLC22A5.
- CoA + tetradecanoylcarnitine ⇌ L-carnitine + myristoyl-CoA in the endoplasmic reticulum. MAR02792 (EC 2.3.1.7), encoded by CRAT.
- L-carnitine [cytosol] + tetradecenoylcarnitine(5) [endoplasmic reticulum] ⇌ L-carnitine [endoplasmic reticulum] + tetradecenoylcarnitine(5) [cytosol]. MAR02793, encoded by SLC22A5.
- (9E)-tetradecenoyl-CoA + L-carnitine ⇌ CoA + tetradecenoylcarnitine(5) in the endoplasmic reticulum. MAR02794 (EC 2.3.1.7), encoded by CRAT.
- L-carnitine [cytosol] + tetradecenoylcarnitine(7) [endoplasmic reticulum] ⇌ L-carnitine [endoplasmic reticulum] + tetradecenoylcarnitine(7) [cytosol]. MAR02795, encoded by SLC22A5.
- (7Z)-tetradecenoyl-CoA + L-carnitine ⇌ CoA + tetradecenoylcarnitine(7) in the endoplasmic reticulum. MAR02796 (EC 2.3.1.7), encoded by CRAT.
- L-carnitine [cytosol] + tetradecenoylcarnitine(9) [endoplasmic reticulum] ⇌ L-carnitine [endoplasmic reticulum] + tetradecenoylcarnitine(9) [cytosol]. MAR02797, encoded by SLC22A5.
- 5-tetradecenoyl-CoA + L-carnitine ⇌ CoA + tetradecenoylcarnitine(9) in the endoplasmic reticulum. MAR02798 (EC 2.3.1.7), encoded by CRAT.
- L-carnitine [cytosol] + pentadecanoylcarnitine [endoplasmic reticulum] ⇌ L-carnitine [endoplasmic reticulum] + pentadecanoylcarnitine [cytosol]. MAR02799, encoded by SLC22A5.
- CoA + pentadecanoylcarnitine ⇌ L-carnitine + pentadecanoyl-CoA in the endoplasmic reticulum. MAR02800 (EC 2.3.1.7), encoded by CRAT.
- L-carnitine [cytosol] + L-palmitoylcarnitine [endoplasmic reticulum] ⇌ L-carnitine [endoplasmic reticulum] + L-palmitoylcarnitine [cytosol]. MAR02801, encoded by SLC22A5. PMID 14598172, 18406340, 6361812, 8132483, 1735445, 1988962, 2351134, 2355017, 7892212, 9399886.
- CoA + L-palmitoylcarnitine ⇌ L-carnitine + palmitoyl-CoA in the endoplasmic reticulum. MAR02803 (EC 2.3.1.7), encoded by CRAT. PMID 1735445, 1988962, 2355017, 6361812, 7892212, 7711730.
- hexadecenoylcarnitine(9) [endoplasmic reticulum] + L-carnitine [cytosol] ⇌ hexadecenoylcarnitine(9) [cytosol] + L-carnitine [endoplasmic reticulum]. MAR02805, encoded by SLC22A5.
- 7-hexadecenoyl-CoA + L-carnitine ⇌ CoA + hexadecenoylcarnitine(9) in the endoplasmic reticulum. MAR02806 (EC 2.3.1.7), encoded by CRAT.
- L-carnitine [cytosol] + palmitoleoyl-carnitine [endoplasmic reticulum] ⇌ L-carnitine [endoplasmic reticulum] + palmitoleoyl-carnitine [cytosol]. MAR02807, encoded by SLC22A5. PMID 14598172, 18406340, 6361812, 8132483, 1735445, 1988962, 2351134, 2355017, 7892212.
- CoA + palmitoleoyl-carnitine ⇌ L-carnitine + palmitoleoyl-CoA in the endoplasmic reticulum. MAR02809 (EC 2.3.1.7), encoded by CRAT. PMID 1735445, 1988962, 2355017, 6361812, 7892212.
- heptadecanoylcarnitine [endoplasmic reticulum] + L-carnitine [cytosol] ⇌ heptadecanoylcarnitine [cytosol] + L-carnitine [endoplasmic reticulum]. MAR02811, encoded by SLC22A5.
- CoA + heptadecanoylcarnitine ⇌ heptadecanoyl-CoA + L-carnitine in the endoplasmic reticulum. MAR02812 (EC 2.3.1.7), encoded by CRAT.
- heptadecenoylcarnitine(7) [endoplasmic reticulum] + L-carnitine [cytosol] ⇌ heptadecenoylcarnitine(7) [cytosol] + L-carnitine [endoplasmic reticulum]. MAR02813, encoded by SLC22A5.
- (10Z)-heptadecenoyl-CoA + L-carnitine ⇌ CoA + heptadecenoylcarnitine(7) in the endoplasmic reticulum. MAR02814 (EC 2.3.1.7), encoded by CRAT.
- heptadecenoylcarnitine(8) [endoplasmic reticulum] + L-carnitine [cytosol] ⇌ heptadecenoylcarnitine(8) [cytosol] + L-carnitine [endoplasmic reticulum]. MAR02815, encoded by SLC22A5.
- 9-heptadecenoyl-CoA + L-carnitine ⇌ CoA + heptadecenoylcarnitine(8) in the endoplasmic reticulum. MAR02816 (EC 2.3.1.7), encoded by CRAT.
- L-carnitine [cytosol] + stearoylcarnitine [endoplasmic reticulum] ⇌ L-carnitine [endoplasmic reticulum] + stearoylcarnitine [cytosol]. MAR02817, encoded by SLC22A5.
- CoA + stearoylcarnitine ⇌ L-carnitine + stearoyl-CoA in the endoplasmic reticulum. MAR02819 (EC 2.3.1.7), encoded by CRAT.
- L-carnitine [cytosol] + octadecenoylcarnitine(5) [endoplasmic reticulum] ⇌ L-carnitine [endoplasmic reticulum] + octadecenoylcarnitine(5) [cytosol]. MAR02821, encoded by SLC22A5.
- (13Z)-octadecenoyl-CoA + L-carnitine ⇌ CoA + octadecenoylcarnitine(5) in the endoplasmic reticulum. MAR02822 (EC 2.3.1.7), encoded by CRAT.
- L-carnitine [cytosol] + octadecenoylcarnitine(7) [endoplasmic reticulum] ⇌ L-carnitine [endoplasmic reticulum] + octadecenoylcarnitine(7) [cytosol]. MAR02823, encoded by SLC22A5.
- CoA + octadecenoylcarnitine(7) ⇌ cis-vaccenoyl-CoA + L-carnitine in the endoplasmic reticulum. MAR02824 (EC 2.3.1.7), encoded by CRAT.
- L-carnitine [endoplasmic reticulum] + L-oleoylcarnitine [cytosol] → L-carnitine [cytosol] + L-oleoylcarnitine [endoplasmic reticulum]. MAR02825, encoded by SLC22A5. PMID 14598172, 18406340, 6361812, 8132483, 1735445, 1988962, 2351134, 2355017, 7892212.
- L-carnitine [cytosol] + octadecenoylcarnitine(11) [endoplasmic reticulum] ⇌ L-carnitine [endoplasmic reticulum] + octadecenoylcarnitine(11) [cytosol]. MAR02831, encoded by SLC22A5.
- CoA + L-oleoylcarnitine ⇌ L-carnitine + oleoyl-CoA in the endoplasmic reticulum. MAR02827 (EC 2.3.1.7), encoded by CRAT. PMID 1735445, 1988962, 2355017, 6361812, 7892212.
- (9E)-octadecenoylcarnitine [cytosol] + L-carnitine [endoplasmic reticulum] → (9E)-octadecenoylcarnitine [endoplasmic reticulum] + L-carnitine [cytosol]. MAR02829, encoded by SLC22A5.
- (9E)-octadecenoylcarnitine + CoA → (9E)-octadecenoyl-CoA + L-carnitine in the endoplasmic reticulum. MAR02830 (EC 2.3.1.7), encoded by CRAT.
- (7Z)-octadecenoyl-CoA + L-carnitine ⇌ CoA + octadecenoylcarnitine(11) in the endoplasmic reticulum. MAR02832 (EC 2.3.1.7), encoded by CRAT.
- (6Z,9Z)-octadecadienoylcarnitine [cytosol] + L-carnitine [endoplasmic reticulum] → (6Z,9Z)-octadecadienoylcarnitine [endoplasmic reticulum] + L-carnitine [cytosol]. MAR02833, encoded by SLC22A5.
- (6Z,9Z)-octadecadienoylcarnitine + CoA → (6Z,9Z)-octadecadienoyl-CoA + L-carnitine in the endoplasmic reticulum. MAR02834 (EC 2.3.1.7), encoded by CRAT.
- L-carnitine [cytosol] + nonadecanoylcarnitine [endoplasmic reticulum] ⇌ L-carnitine [endoplasmic reticulum] + nonadecanoylcarnitine [cytosol]. MAR02835, encoded by SLC22A5.
- CoA + nonadecanoylcarnitine ⇌ L-carnitine + nonadecanoyl-CoA in the endoplasmic reticulum. MAR02836 (EC 2.3.1.7), encoded by CRAT.
- eicosanoylcarnitine [endoplasmic reticulum] + L-carnitine [cytosol] ⇌ eicosanoylcarnitine [cytosol] + L-carnitine [endoplasmic reticulum]. MAR02837, encoded by SLC22A5.
- CoA + eicosanoylcarnitine ⇌ eicosanoyl-CoA + L-carnitine in the endoplasmic reticulum. MAR02838 (EC 2.3.1.7), encoded by CRAT.
- eicosenoylcarnitine(9) [endoplasmic reticulum] + L-carnitine [cytosol] ⇌ eicosenoylcarnitine(9) [cytosol] + L-carnitine [endoplasmic reticulum]. MAR02839, encoded by SLC22A5.
- (11Z)-eicosenoyl-CoA + L-carnitine ⇌ CoA + eicosenoylcarnitine(9) in the endoplasmic reticulum. MAR02840 (EC 2.3.1.7), encoded by CRAT.
- eicosenoylcarnitine(11) [endoplasmic reticulum] + L-carnitine [cytosol] ⇌ eicosenoylcarnitine(11) [cytosol] + L-carnitine [endoplasmic reticulum]. MAR02841, encoded by SLC22A5.
- 9-eicosenoyl-CoA + L-carnitine ⇌ CoA + eicosenoylcarnitine(11) in the endoplasmic reticulum. MAR02842 (EC 2.3.1.7), encoded by CRAT.
- eicosenoylcarnitine(7) [endoplasmic reticulum] + L-carnitine [cytosol] ⇌ eicosenoylcarnitine(7) [cytosol] + L-carnitine [endoplasmic reticulum]. MAR02843, encoded by SLC22A5.
- (13Z)-eicosenoyl-CoA + L-carnitine ⇌ CoA + eicosenoylcarnitine(7) in the endoplasmic reticulum. MAR02844 (EC 2.3.1.7), encoded by CRAT.
- (8Z,11Z)-eicosadienoylcarnitine [cytosol] + L-carnitine [endoplasmic reticulum] ⇌ (8Z,11Z)-eicosadienoylcarnitine [endoplasmic reticulum] + L-carnitine [cytosol]. MAR02845, encoded by SLC22A5.
- (8Z,11Z)-eicosadienoyl-CoA + L-carnitine ⇌ (8Z,11Z)-eicosadienoylcarnitine + CoA in the endoplasmic reticulum. MAR02846 (EC 2.3.1.7), encoded by CRAT.
- (5Z,8Z,11Z)-eicosatrienoylcarnitine [cytosol] + L-carnitine [endoplasmic reticulum] ⇌ (5Z,8Z,11Z)-eicosatrienoylcarnitine [endoplasmic reticulum] + L-carnitine [cytosol]. MAR02847, encoded by SLC22A5.
- (5Z,8Z,11Z)-eicosatrienoyl-CoA + L-carnitine ⇌ (5Z,8Z,11Z)-eicosatrienoylcarnitine + CoA in the endoplasmic reticulum. MAR02848 (EC 2.3.1.7), encoded by CRAT.
- heneicosanoylcarnitine [endoplasmic reticulum] + L-carnitine [cytosol] ⇌ heneicosanoylcarnitine [cytosol] + L-carnitine [endoplasmic reticulum]. MAR02849, encoded by SLC22A5.
- CoA + heneicosanoylcarnitine ⇌ heneicosanoyl-CoA + L-carnitine in the endoplasmic reticulum. MAR02850 (EC 2.3.1.7), encoded by CRAT.
- docosanoylcarnitine [endoplasmic reticulum] + L-carnitine [cytosol] ⇌ docosanoylcarnitine [cytosol] + L-carnitine [endoplasmic reticulum]. MAR02851, encoded by SLC22A5.
- CoA + docosanoylcarnitine ⇌ docosanoyl-CoA + L-carnitine in the endoplasmic reticulum. MAR02852 (EC 2.3.1.7), encoded by CRAT.
- docosenoylcarnitine [endoplasmic reticulum] + L-carnitine [cytosol] ⇌ docosenoylcarnitine [cytosol] + L-carnitine [endoplasmic reticulum]. MAR02853, encoded by SLC22A5.
- (13Z)-docosenoyl-CoA + L-carnitine ⇌ CoA + docosenoylcarnitine in the endoplasmic reticulum. MAR02854 (EC 2.3.1.7), encoded by CRAT.
- docosenoylcarnitine(11) [endoplasmic reticulum] + L-carnitine [cytosol] ⇌ docosenoylcarnitine(11) [cytosol] + L-carnitine [endoplasmic reticulum]. MAR02855, encoded by SLC22A5.
- (11Z)-docosenoyl-CoA + L-carnitine ⇌ CoA + docosenoylcarnitine(11) in the endoplasmic reticulum. MAR02856 (EC 2.3.1.7), encoded by CRAT.
- L-carnitine [cytosol] + octadecatrienoylcarnitine [endoplasmic reticulum] ⇌ L-carnitine [endoplasmic reticulum] + octadecatrienoylcarnitine [cytosol]. MAR02857, encoded by SLC22A5.
- CoA + octadecatrienoylcarnitine ⇌ L-carnitine + linolenoyl-CoA in the endoplasmic reticulum. MAR02859 (EC 2.3.1.7), encoded by CRAT.
- (6Z,9Z,12Z,15Z)-octadecatetraenoylcarnitine [cytosol] + L-carnitine [endoplasmic reticulum] ⇌ (6Z,9Z,12Z,15Z)-octadecatetraenoylcarnitine [endoplasmic reticulum] + L-carnitine [cytosol]. MAR02861, encoded by SLC22A5.
- (6Z,9Z,12Z,15Z)-octadecatetraenoyl-CoA + L-carnitine ⇌ (6Z,9Z,12Z,15Z)-octadecatetraenoylcarnitine + CoA in the endoplasmic reticulum. MAR02862 (EC 2.3.1.7), encoded by CRAT.
- (8Z,11Z,14Z,17Z)-eicosatetraenoylcarnitine [cytosol] + L-carnitine [endoplasmic reticulum] ⇌ (8Z,11Z,14Z,17Z)-eicosatetraenoylcarnitine [endoplasmic reticulum] + L-carnitine [cytosol]. MAR02863, encoded by SLC22A5.
- (8Z,11Z,14Z,17Z)-eicosatetraenoyl-CoA + L-carnitine ⇌ (8Z,11Z,14Z,17Z)-eicosatetraenoylcarnitine + CoA in the endoplasmic reticulum. MAR02864 (EC 2.3.1.7), encoded by CRAT.
- (5Z,8Z,11Z,14Z,17Z)-eicosapentaenoylcarnitine [cytosol] + L-carnitine [endoplasmic reticulum] ⇌ (5Z,8Z,11Z,14Z,17Z)-eicosapentaenoylcarnitine [endoplasmic reticulum] + L-carnitine [cytosol]. MAR02865, encoded by SLC22A5.
- (5Z,8Z,11Z,14Z,17Z)-eicosapentaenoyl-CoA + L-carnitine ⇌ (5Z,8Z,11Z,14Z,17Z)-eicosapentaenoylcarnitine + CoA in the endoplasmic reticulum. MAR02866 (EC 2.3.1.7), encoded by CRAT.
- (7Z,10Z,13Z,16Z,19Z)-docosapentaenoylcarnitine [cytosol] + L-carnitine [endoplasmic reticulum] ⇌ (7Z,10Z,13Z,16Z,19Z)-docosapentaenoylcarnitine [endoplasmic reticulum] + L-carnitine [cytosol]. MAR02867, encoded by SLC22A5.
- (7Z,10Z,13Z,16Z,19Z)-docosapentaenoyl-CoA + L-carnitine ⇌ (7Z,10Z,13Z,16Z,19Z)-docosapentaenoylcarnitine + CoA in the endoplasmic reticulum. MAR02868 (EC 2.3.1.7), encoded by CRAT.
- docosahexaenoylcarnitine [endoplasmic reticulum] + L-carnitine [cytosol] ⇌ docosahexaenoylcarnitine [cytosol] + L-carnitine [endoplasmic reticulum]. MAR02869, encoded by SLC22A5.
- (4Z,7Z,10Z,13Z,16Z,19Z)-docosahexaenoyl-CoA + L-carnitine ⇌ CoA + docosahexaenoylcarnitine in the endoplasmic reticulum. MAR02870 (EC 2.3.1.7), encoded by CRAT.
- (11Z,14Z,17Z)-eicosatrienoylcarnitine [cytosol] + L-carnitine [endoplasmic reticulum] ⇌ (11Z,14Z,17Z)-eicosatrienoylcarnitine [endoplasmic reticulum] + L-carnitine [cytosol]. MAR02871, encoded by SLC22A5.
- (11Z,14Z,17Z)-eicosatrienoyl-CoA + L-carnitine ⇌ (11Z,14Z,17Z)-eicosatrienoylcarnitine + CoA in the endoplasmic reticulum. MAR02872 (EC 2.3.1.7), encoded by CRAT.
- 13,16,19-docosatrienoylcarnitine [cytosol] + L-carnitine [endoplasmic reticulum] ⇌ 13,16,19-docosatrienoylcarnitine [endoplasmic reticulum] + L-carnitine [cytosol]. MAR02873, encoded by SLC22A5.
- 13,16,19-docosatrienoyl-CoA + L-carnitine ⇌ 13,16,19-docosatrienoylcarnitine + CoA in the endoplasmic reticulum. MAR02874 (EC 2.3.1.7), encoded by CRAT.
- 10,13,16,19-docosatetraenoylcarnitine [cytosol] + L-carnitine [endoplasmic reticulum] ⇌ 10,13,16,19-docosatetraenoylcarnitine [endoplasmic reticulum] + L-carnitine [cytosol]. MAR02875, encoded by SLC22A5.
- 10,13,16,19-docosatetraenoyl-CoA + L-carnitine ⇌ 10,13,16,19-docosatetraenoylcarnitine + CoA in the endoplasmic reticulum. MAR02876 (EC 2.3.1.7), encoded by CRAT.
- 12,15,18,21-tetracosatetraenoylcarnitine [cytosol] + L-carnitine [endoplasmic reticulum] ⇌ 12,15,18,21-tetracosatetraenoylcarnitine [endoplasmic reticulum] + L-carnitine [cytosol]. MAR02878, encoded by SLC22A5.
- 12,15,18,21-tetracosatetraenoyl-CoA + L-carnitine ⇌ 12,15,18,21-tetracosatetraenoylcarnitine + CoA in the endoplasmic reticulum. MAR02879 (EC 2.3.1.7), encoded by CRAT.
- L-carnitine [cytosol] + linoleic-carnitine [endoplasmic reticulum] ⇌ L-carnitine [endoplasmic reticulum] + linoleic-carnitine [cytosol]. MAR02880, encoded by SLC22A5.
- CoA + linoleic-carnitine ⇌ L-carnitine + linoleoyl-CoA in the endoplasmic reticulum. MAR02882 (EC 2.3.1.7), encoded by CRAT.
- gamma-linolenoylcarnitine [endoplasmic reticulum] + L-carnitine [cytosol] ⇌ gamma-linolenoylcarnitine [cytosol] + L-carnitine [endoplasmic reticulum]. MAR02884, encoded by SLC22A5.
- CoA + gamma-linolenoylcarnitine ⇌ gamma-linolenoyl-CoA + L-carnitine in the endoplasmic reticulum. MAR02886 (EC 2.3.1.7), encoded by CRAT.
- eicosatrienoylcarnitine [endoplasmic reticulum] + L-carnitine [cytosol] ⇌ eicosatrienoylcarnitine [cytosol] + L-carnitine [endoplasmic reticulum]. MAR02888, encoded by SLC22A5.
- CoA + eicosatrienoylcarnitine ⇌ dihomo-gamma-linolenoyl-CoA + L-carnitine in the endoplasmic reticulum. MAR02890 (EC 2.3.1.7), encoded by CRAT.
- arachidonyl-carnitine [endoplasmic reticulum] + L-carnitine [cytosol] ⇌ arachidonyl-carnitine [cytosol] + L-carnitine [endoplasmic reticulum]. MAR02892, encoded by SLC22A5.
- arachidonyl-carnitine + CoA ⇌ arachidonyl-CoA + L-carnitine in the endoplasmic reticulum. MAR02894 (EC 2.3.1.7), encoded by CRAT.
- L-carnitine [cytosol] + ocosatetraenoylcarnitine [endoplasmic reticulum] ⇌ L-carnitine [endoplasmic reticulum] + ocosatetraenoylcarnitine [cytosol]. MAR02896, encoded by SLC22A5.
- (7Z,10Z,13Z,16Z)-docosatetraenoyl-CoA + L-carnitine ⇌ CoA + ocosatetraenoylcarnitine in the endoplasmic reticulum. MAR02897 (EC 2.3.1.7), encoded by CRAT.
- (4Z,7Z,10Z,13Z,16Z)-docosapentaenoylcarnitine [cytosol] + L-carnitine [endoplasmic reticulum] ⇌ (4Z,7Z,10Z,13Z,16Z)-docosapentaenoylcarnitine [endoplasmic reticulum] + L-carnitine [cytosol]. MAR02898, encoded by SLC22A5.
- (4Z,7Z,10Z,13Z,16Z)-docosapentaenoyl-CoA + L-carnitine ⇌ (4Z,7Z,10Z,13Z,16Z)-docosapentaenoylcarnitine + CoA in the endoplasmic reticulum. MAR02899 (EC 2.3.1.7), encoded by CRAT.
- eicosadienoylcarnitine [endoplasmic reticulum] + L-carnitine [cytosol] ⇌ eicosadienoylcarnitine [cytosol] + L-carnitine [endoplasmic reticulum]. MAR02900, encoded by SLC22A5.
- (11Z,14Z)-eicosadienoyl-CoA + L-carnitine ⇌ CoA + eicosadienoylcarnitine in the endoplasmic reticulum. MAR02901 (EC 2.3.1.7), encoded by CRAT.
- (13Z,16Z)-docosadienoylcarnitine [cytosol] + L-carnitine [endoplasmic reticulum] ⇌ (13Z,16Z)-docosadienoylcarnitine [endoplasmic reticulum] + L-carnitine [cytosol]. MAR02902, encoded by SLC22A5.
- (13Z,16Z)-docosadienoyl-CoA + L-carnitine ⇌ (13Z,16Z)-docosadienoylcarnitine + CoA + H+ in the endoplasmic reticulum. MAR02903 (EC 2.3.1.7), encoded by CRAT.
- 10,13,16-docosatrienoylcarnitine [cytosol] + L-carnitine [endoplasmic reticulum] ⇌ 10,13,16-docosatrienoylcarnitine [endoplasmic reticulum] + L-carnitine [cytosol]. MAR02904, encoded by SLC22A5.
- 10,13,16-docosatrienoyl-CoA + L-carnitine ⇌ 10,13,16-docosatrienoylcarnitine + CoA in the endoplasmic reticulum. MAR02905 (EC 2.3.1.7), encoded by CRAT.
- CoA + tricosanoylcarnitine ⇌ L-carnitine + tricosanoyl-CoA in the cytosol. MAR02906 (EC 2.3.1.21), encoded by CPT1A or CPT1C or CPT1B.
- L-carnitine [cytosol] + tricosanoylcarnitine [endoplasmic reticulum] ⇌ L-carnitine [endoplasmic reticulum] + tricosanoylcarnitine [cytosol]. MAR02907, encoded by SLC22A5.
- CoA + tricosanoylcarnitine ⇌ L-carnitine + tricosanoyl-CoA in the endoplasmic reticulum. MAR02908 (EC 2.3.1.7), encoded by CRAT.
- L-carnitine [cytosol] + tetracosanoylcarnitine [endoplasmic reticulum] ⇌ L-carnitine [endoplasmic reticulum] + tetracosanoylcarnitine [cytosol]. MAR02910, encoded by SLC22A5.
- CoA + tetracosanoylcarnitine ⇌ L-carnitine + tetracosanoyl-CoA in the endoplasmic reticulum. MAR02911 (EC 2.3.1.7), encoded by CRAT.
- (15Z)-tetracosenoylcarnitine [cytosol] + L-carnitine [endoplasmic reticulum] ⇌ (15Z)-tetracosenoylcarnitine [endoplasmic reticulum] + L-carnitine [cytosol]. MAR02913, encoded by SLC22A5.
- (15Z)-tetracosenoyl-CoA + L-carnitine ⇌ (15Z)-tetracosenoylcarnitine + CoA in the endoplasmic reticulum. MAR02914 (EC 2.3.1.7), encoded by CRAT.
- CoA + tetracosanoylcarnitine ⇌ L-carnitine + tetracosanoyl-CoA in the cytosol. MAR02909 (EC 2.3.1.21), encoded by CPT1A or CPT1C or CPT1B.
- (15Z)-tetracosenoyl-CoA + L-carnitine ⇌ (15Z)-tetracosenoylcarnitine + CoA in the cytosol. MAR02912 (EC 2.3.1.21), encoded by CPT1A or CPT1C or CPT1B.
- CoA + hexacosanoylcarnitine ⇌ hexacosanoyl-CoA + L-carnitine in the cytosol. MAR02915 (EC 2.3.1.21), encoded by CPT1A or CPT1C or CPT1B.
- hexacosanoylcarnitine [endoplasmic reticulum] + L-carnitine [cytosol] ⇌ hexacosanoylcarnitine [cytosol] + L-carnitine [endoplasmic reticulum]. MAR02916, encoded by SLC22A5.
- CoA + hexacosanoylcarnitine ⇌ hexacosanoyl-CoA + L-carnitine in the endoplasmic reticulum. MAR02917 (EC 2.3.1.7), encoded by CRAT.
- hexacosenoylcarnitine [endoplasmic reticulum] + L-carnitine [cytosol] ⇌ hexacosenoylcarnitine [cytosol] + L-carnitine [endoplasmic reticulum]. MAR02919, encoded by SLC22A5.
- CoA + hexacosenoylcarnitine ⇌ hexacosenoyl-CoA + L-carnitine in the cytosol. MAR02918 (EC 2.3.1.21), encoded by CPT1A or CPT1C or CPT1B.
- (9Z,12Z,15Z,18Z,21Z)-tetracosapentaenoyl-CoA + L-carnitine ⇌ (9Z,12Z,15Z,18Z,21Z)-tetracosapentaenoylcarnitine + CoA in the cytosol. MAR02921 (EC 2.3.1.21), encoded by CPT1A or CPT1C or CPT1B.
- (9Z,12Z,15Z,18Z,21Z)-tetracosapentaenoylcarnitine [cytosol] + L-carnitine [endoplasmic reticulum] ⇌ (9Z,12Z,15Z,18Z,21Z)-tetracosapentaenoylcarnitine [endoplasmic reticulum] + L-carnitine [cytosol]. MAR02922, encoded by SLC22A5.
- (9Z,12Z,15Z,18Z,21Z)-tetracosapentaenoyl-CoA + L-carnitine ⇌ (9Z,12Z,15Z,18Z,21Z)-tetracosapentaenoylcarnitine + CoA in the endoplasmic reticulum. MAR02923 (EC 2.3.1.7), encoded by CRAT.
- (9Z,12Z,15Z,18Z)-tetracosatetraenoyl-CoA + L-carnitine ⇌ (9Z,12Z,15Z,18Z)-tetracosatetraenoylcarnitine + CoA in the cytosol. MAR02924 (EC 2.3.1.21), encoded by CPT1A or CPT1C or CPT1B.
- (9Z,12Z,15Z,18Z)-tetracosatetraenoylcarnitine [cytosol] + L-carnitine [endoplasmic reticulum] ⇌ (9Z,12Z,15Z,18Z)-tetracosatetraenoylcarnitine [endoplasmic reticulum] + L-carnitine [cytosol]. MAR02925, encoded by SLC22A5.
- (9Z,12Z,15Z,18Z)-tetracosatetraenoyl-CoA + L-carnitine ⇌ (9Z,12Z,15Z,18Z)-tetracosatetraenoylcarnitine + CoA in the endoplasmic reticulum. MAR02926 (EC 2.3.1.7), encoded by CRAT.
- (6Z,9Z,12Z,15Z,18Z)-tetracosapentaenoyl-CoA + L-carnitine ⇌ (6Z,9Z,12Z,15Z,18Z)-tetracosapentaenoylcarnitine + CoA in the cytosol. MAR02927 (EC 2.3.1.21), encoded by CPT1A or CPT1C or CPT1B.
- (6Z,9Z,12Z,15Z,18Z)-tetracosapentaenoylcarnitine [cytosol] + L-carnitine [endoplasmic reticulum] ⇌ (6Z,9Z,12Z,15Z,18Z)-tetracosapentaenoylcarnitine [endoplasmic reticulum] + L-carnitine [cytosol]. MAR02928, encoded by SLC22A5.
- (6Z,9Z,12Z,15Z,18Z)-tetracosapentaenoyl-CoA + L-carnitine ⇌ (6Z,9Z,12Z,15Z,18Z)-tetracosapentaenoylcarnitine + CoA in the endoplasmic reticulum. MAR02929 (EC 2.3.1.7), encoded by CRAT.
- (6Z,9Z,12Z,15Z,18Z,21Z)-tetracosahexaenoyl-CoA + L-carnitine ⇌ (6Z,9Z,12Z,15Z,18Z,21Z)-tetracosahexaenoylcarnitine + CoA in the cytosol. MAR02930 (EC 2.3.1.21), encoded by CPT1A or CPT1C or CPT1B.
- (6Z,9Z,12Z,15Z,18Z,21Z)-tetracosahexaenoylcarnitine [cytosol] + L-carnitine [endoplasmic reticulum] ⇌ (6Z,9Z,12Z,15Z,18Z,21Z)-tetracosahexaenoylcarnitine [endoplasmic reticulum] + L-carnitine [cytosol]. MAR02931, encoded by SLC22A5.
- (6Z,9Z,12Z,15Z,18Z,21Z)-tetracosahexaenoyl-CoA + L-carnitine ⇌ (6Z,9Z,12Z,15Z,18Z,21Z)-tetracosahexaenoylcarnitine + CoA in the endoplasmic reticulum. MAR02932 (EC 2.3.1.7), encoded by CRAT.
- CoA + hexacosenoylcarnitine ⇌ hexacosenoyl-CoA + L-carnitine in the endoplasmic reticulum. MAR02920 (EC 2.3.1.7), encoded by CRAT.

Genes: SLC22A5, CRAT, SLC25A20, SLC25A29, CPT1A, CPT1C, CPT1B